Transport, extracellular in an organism or community that the file does not name
Subsystem of bin46.mdl (vicru93/Community-scale-metabolic-modelling-in-AD), a genome-scale metabolic model of an organism or community that the file does not name. It holds 6 reactions and 2 genes.
The model file names no subsystems; reactions are grouped by the subsystem or pathway that their identifiers have in BiGG, VMH, KEGG or MetaCyc, so a group may be only a fragment of its pathway.

reaction | equation | compartment | EC | gene rule | PMID
Ammonia transport via diffusion | NH3 [extracellular space] <-> NH3 [cytosol] | several | - | bin46.fa_assembly.RAST.CDS.2514_mRNA and bin46.fa_assembly.RAST.CDS.2514 | -
Methanol diffusion | Methanol [extracellular space] <-> Methanol [cytosol] | several | - | - | -
CO2 transporter via diffusion | CO2 [extracellular space] <-> CO2 [cytosol] | several | - | - | -
sulfite transport via diffusion (extracellular to periplasm) | Sulfite [cytosol] <-> Sulfite [extracellular space] | several | - | - | -
GABA-specific permease | H+ [extracellular space] + 5-Aminolevulinate [extracellular space] -> H+ [cytosol] + 5-Aminolevulinate [cytosol] | several | - | - | -
NADP transporter | NADP [extracellular space] -> NADP [cytosol] | several | - | - | -